reduced_model_S27 (LewisLabUCSD/iCHO3K): TRANSPORT, EXTRACELLULAR (part 3 of 6)
Organism: an organism or community that the file does not name
897 reactions and 184 genes.

301. chloride transport via oxalate countertransport (2:1)
   oxalate [cytosol] + 2 chloride [extracellular space] => 2 chloride [cytosol] + oxalate [extracellular space]
   Genes: Slc26a6

302. Active transport
   atp c10h12n5o13p3 [cytosol] + h2o [cytosol] + sulfate [cytosol] => H+ [cytosol] + phosphate [cytosol] + adp c10h12n5o10p2 [cytosol] + sulfate [extracellular space]

303. sulfate transport via bicarbonate countertransport
   2 bicarbonate [cytosol] + sulfate [extracellular space] => sulfate [cytosol] + 2 bicarbonate [extracellular space]
   Genes: Slc26a7 or Slc26a9 or Slc26a2 or Slc26a8 or Slc26a11 or Slc26a1 or Slc26a3 or Slc26a6

304. D-aspartate transport via Na, H symport and K antiport
   H+ [extracellular space] + 3 sodium [extracellular space] + d-aspartate(1-) [extracellular space] + potassium [cytosol] => H+ [cytosol] + 3 sodium [cytosol] + d-aspartate(1-) [cytosol] + potassium [extracellular space]
   Genes: Slc1a6 or Slc1a1 or Slc1a3 or Slc1a2 or Slc1a7

305. Na+/K+ exchanging ATPase, EC 3.6.3.9
   atp c10h12n5o13p3 [cytosol] + h2o [cytosol] + 3 sodium [cytosol] + 2 potassium [extracellular space] => H+ [cytosol] + phosphate [cytosol] + adp c10h12n5o10p2 [cytosol] + 3 sodium [extracellular space] + 2 potassium [cytosol]
   Genes: (Atp1b1 and Atp1a3) or (Atp1b1 and Atp1a4) or (Atp1b1 and Atp1a2) or (Atp1b1 and Atp1a1) or (Atp1b2 and Atp1a3) or (Atp1b2 and Atp1a4) or (Atp1b2 and Atp1a2) or (Atp1b2 and Atp1a1) or (Atp1b3 and Atp1a3) or (Atp1b3 and Atp1a4) or (Atp1b3 and Atp1a2) or (Atp1b3 and Atp1a1)

306. Amino Acid-Polyamine-Organocation (APC) TCDB:2.A.3.8.1
   l-glutamine [cytosol] + glycine [extracellular space] <=> glycine [cytosol] + l-glutamine [extracellular space]
   Genes: Slc7a5

307. L-cysteine/L-glutamine Na-dependent exchange (Gln-L in)
   l-cysteine [cytosol] + sodium [extracellular space] + l-glutamine [extracellular space] => l-glutamine [cytosol] + l-cysteine [extracellular space] + sodium [cytosol]
   Genes: Slc1a5

308. L-cysteine/L-glutamine Na-dependent exchange (Cys-L in)
   l-glutamine [cytosol] + l-cysteine [extracellular space] + sodium [extracellular space] => l-cysteine [cytosol] + sodium [cytosol] + l-glutamine [extracellular space]
   Genes: Slc1a5

309. L-serine/L-cysteine Na-dependent exchange (Ser-L in)
   l-cysteine [cytosol] + sodium [extracellular space] + l-serine [extracellular space] => l-serine [cytosol] + l-cysteine [extracellular space] + sodium [cytosol]
   Genes: Slc1a5

310. L-serine/L-cysteine Na-dependent exchange (Cys-L in)
   l-serine [cytosol] + l-cysteine [extracellular space] + sodium [extracellular space] => l-cysteine [cytosol] + sodium [cytosol] + l-serine [extracellular space]
   Genes: Slc1a5

311. L-cysteine/L-threonine Na-dependent exchange (Thr-L in)
   l-cysteine [cytosol] + sodium [extracellular space] + l-threonine [extracellular space] => l-threonine [cytosol] + l-cysteine [extracellular space] + sodium [cytosol]
   Genes: Slc1a5

312. L-cysteine/L-threonine Na-dependent exchange (Cys-L in)
   l-threonine [cytosol] + l-cysteine [extracellular space] + sodium [extracellular space] => l-cysteine [cytosol] + sodium [cytosol] + l-threonine [extracellular space]
   Genes: Slc1a5

313. Amino Acid-Polyamine-Organocation (APC) TCDB:2.A.3.8.1
   l-cysteine [cytosol] + l-serine [extracellular space] <=> l-serine [cytosol] + l-cysteine [extracellular space]
   Genes: Slc7a5

314. Amino Acid-Polyamine-Organocation (APC) TCDB:2.A.3.8.1
   l-cysteine [cytosol] + l-tryptophan [extracellular space] <=> l-tryptophan [cytosol] + l-cysteine [extracellular space]
   Genes: Slc7a5

315. Amino Acid-Polyamine-Organocation (Apc) Tcdb:2.A.3.8.1
   l-cysteine [cytosol] + l-phenylalanine [extracellular space] <=> l-phenylalanine [cytosol] + l-cysteine [extracellular space]
   Genes: Slc7a5

316. Amino Acid-Polyamine-Organocation (APC) TCDB:2.A.3.8.1
   l-cysteine [cytosol] + l-tyrosine [extracellular space] <=> l-tyrosine [cytosol] + l-cysteine [extracellular space]
   Genes: Slc7a5

317. Amino Acid-Polyamine-Organocation (APC) TCDB:2.A.3.8.1
   l-leucine [cytosol] + l-cysteine [extracellular space] <=> l-cysteine [cytosol] + l-leucine [extracellular space]
   Genes: Slc7a5 and Slc3a2

318. Amino Acid-Polyamine-Organocation (APC) TCDB:2.A.3.8.1
   l-proline [cytosol] + l-cysteine [extracellular space] <=> l-cysteine [cytosol] + l-proline [extracellular space]
   Genes: Slc7a5 and Slc3a2

319. Amino Acid-Polyamine-Organocation (APC) TCDB:2.A.3.8.1
   l-valine [cytosol] + l-cysteine [extracellular space] <=> l-cysteine [cytosol] + l-valine [extracellular space]
   Genes: Slc7a5 and Slc3a2

320. Amino Acid-Polyamine-Organocation (APC) TCDB:2.A.3.8.1
   l-threonine [cytosol] + l-cysteine [extracellular space] <=> l-cysteine [cytosol] + l-threonine [extracellular space]
   Genes: Slc7a5 and Slc3a2

321. Amino Acid-Polyamine-Organocation (APC) TCDB:2.A.3.8.1
   l-homoserine [cytosol] + l-cysteine [extracellular space] <=> l-cysteine [cytosol] + l-homoserine [extracellular space]
   Genes: Slc7a5 and Slc3a2

322. Amino Acid-Polyamine-Organocation (APC) TCDB:2.A.3.8.1
   l-isoleucine [cytosol] + l-cysteine [extracellular space] <=> l-cysteine [cytosol] + l-isoleucine [extracellular space]
   Genes: Slc7a5 and Slc3a2

323. Y+LAT2 Utilized transport
   l-cysteine [cytosol] + glycine [extracellular space] + sodium [extracellular space] => glycine [cytosol] + l-cysteine [extracellular space] + sodium [cytosol]
   Genes: Slc7a6 and Slc3a2

324. Y+LAT2 Utilized transport
   glycine [cytosol] + l-cysteine [extracellular space] + sodium [extracellular space] => l-cysteine [cytosol] + glycine [extracellular space] + sodium [cytosol]
   Genes: Slc7a6 and Slc3a2

325. Y+LAT2 Utilized transport
   l-cysteine [cytosol] + sodium [extracellular space] + l-methionine [extracellular space] => l-methionine [cytosol] + l-cysteine [extracellular space] + sodium [cytosol]
   Genes: Slc7a6 and Slc3a2

326. Y+LAT2 Utilized transport
   l-methionine [cytosol] + l-cysteine [extracellular space] + sodium [extracellular space] => l-cysteine [cytosol] + sodium [cytosol] + l-methionine [extracellular space]
   Genes: Slc7a6 and Slc3a2

327. Y+LAT2 Utilized transport
   l-cysteine [cytosol] + sodium [extracellular space] + l-tryptophan [extracellular space] => l-tryptophan [cytosol] + l-cysteine [extracellular space] + sodium [cytosol]
   Genes: Slc7a6 and Slc3a2

328. Y+LAT2 Utilized transport
   l-tryptophan [cytosol] + l-cysteine [extracellular space] + sodium [extracellular space] => l-cysteine [cytosol] + sodium [cytosol] + l-tryptophan [extracellular space]
   Genes: Slc7a6 and Slc3a2

329. Y+LAT2 Utilized transport
   l-cysteine [cytosol] + sodium [extracellular space] + l-phenylalanine [extracellular space] => l-phenylalanine [cytosol] + l-cysteine [extracellular space] + sodium [cytosol]
   Genes: Slc7a6 and Slc3a2

330. Y+LAT2 Utilized transport
   l-phenylalanine [cytosol] + l-cysteine [extracellular space] + sodium [extracellular space] => l-cysteine [cytosol] + sodium [cytosol] + l-phenylalanine [extracellular space]
   Genes: Slc7a6 and Slc3a2

331. Y+LAT2 Utilized transport
   l-cysteine [cytosol] + sodium [extracellular space] + l-tyrosine [extracellular space] => l-tyrosine [cytosol] + l-cysteine [extracellular space] + sodium [cytosol]
   Genes: Slc7a6 and Slc3a2

332. Y+LAT2 Utilized transport
   l-tyrosine [cytosol] + l-cysteine [extracellular space] + sodium [extracellular space] => l-cysteine [cytosol] + sodium [cytosol] + l-tyrosine [extracellular space]
   Genes: Slc7a6 and Slc3a2

333. Y+LAT2 Utilized transport
   l-cysteine [cytosol] + l-leucine [extracellular space] + sodium [extracellular space] => l-leucine [cytosol] + l-cysteine [extracellular space] + sodium [cytosol]
   Genes: Slc7a6 and Slc3a2

334. Y+LAT2 Utilized transport
   l-leucine [cytosol] + l-cysteine [extracellular space] + sodium [extracellular space] => l-cysteine [cytosol] + l-leucine [extracellular space] + sodium [cytosol]
   Genes: Slc7a6 and Slc3a2

335. Y+LAT2 Utilized transport
   l-cysteine [cytosol] + sodium [extracellular space] + l-proline [extracellular space] => l-proline [cytosol] + l-cysteine [extracellular space] + sodium [cytosol]
   Genes: Slc7a6 and Slc3a2

336. Y+LAT2 Utilized transport
   l-proline [cytosol] + l-cysteine [extracellular space] + sodium [extracellular space] => l-cysteine [cytosol] + sodium [cytosol] + l-proline [extracellular space]
   Genes: Slc7a6 and Slc3a2

337. Y+LAT2 Utilized transport
   l-cysteine [cytosol] + sodium [extracellular space] + l-valine [extracellular space] => l-valine [cytosol] + l-cysteine [extracellular space] + sodium [cytosol]
   Genes: Slc7a6 and Slc3a2

338. Y+LAT2 Utilized transport
   l-valine [cytosol] + l-cysteine [extracellular space] + sodium [extracellular space] => l-cysteine [cytosol] + sodium [cytosol] + l-valine [extracellular space]
   Genes: Slc7a6 and Slc3a2

339. Y+LAT2 Utilized transport
   l-cysteine [cytosol] + sodium [extracellular space] + l-homoserine [extracellular space] => l-homoserine [cytosol] + l-cysteine [extracellular space] + sodium [cytosol]
   Genes: Slc7a6 and Slc3a2

340. Y+LAT2 Utilized transport
   l-homoserine [cytosol] + l-cysteine [extracellular space] + sodium [extracellular space] => l-cysteine [cytosol] + sodium [cytosol] + l-homoserine [extracellular space]
   Genes: Slc7a6 and Slc3a2

341. Y+LAT2 Utilized transport
   l-cysteine [cytosol] + sodium [extracellular space] + l-isoleucine [extracellular space] => l-isoleucine [cytosol] + l-cysteine [extracellular space] + sodium [cytosol]
   Genes: Slc7a6 and Slc3a2

342. Y+LAT2 Utilized transport
   l-isoleucine [cytosol] + l-cysteine [extracellular space] + sodium [extracellular space] => l-cysteine [cytosol] + sodium [cytosol] + l-isoleucine [extracellular space]
   Genes: Slc7a6 and Slc3a2

343. Amino Acid-Polyamine-Organocation (APC) TCDB:2.A.3.8.15
   l-cysteine [cytosol] + l-lysinium(1+) [extracellular space] => l-lysinium(1+) [cytosol] + l-cysteine [extracellular space]
   Genes: (Slc7a6 or Slc7a9) and Slc3a2

344. Y+LAT2 Utilized transport
   l-lysinium(1+) [cytosol] + l-cysteine [extracellular space] + sodium [extracellular space] => l-cysteine [cytosol] + sodium [cytosol] + l-lysinium(1+) [extracellular space]
   Genes: Slc7a6 and Slc3a2

345. Amino Acid-Polyamine-Organocation (APC) TCDB:2.A.3.8.15
   ornithine [extracellular space] + l-cysteine [cytosol] => ornithine [cytosol] + l-cysteine [extracellular space]
   Genes: (Slc7a6 or Slc7a9) and Slc3a2

346. Y+LAT2 Utilized transport
   ornithine [cytosol] + l-cysteine [extracellular space] + sodium [extracellular space] => ornithine [extracellular space] + l-cysteine [cytosol] + sodium [cytosol]
   Genes: Slc7a6 and Slc3a2

347. Amino Acid-Polyamine-Organocation (APC) TCDB:2.A.3.8.15
   l-cysteine [cytosol] + l-histidine [extracellular space] => l-histidine [cytosol] + l-cysteine [extracellular space]
   Genes: (Slc7a6 or Slc7a9) and Slc3a2

348. Y+LAT2 Utilized transport
   l-histidine [cytosol] + l-cysteine [extracellular space] + sodium [extracellular space] => l-cysteine [cytosol] + sodium [cytosol] + l-histidine [extracellular space]
   Genes: Slc7a6 and Slc3a2

349. Transport of L-Histidine by Y+ Transporter
   l-histidine [cytosol] <=> l-histidine [extracellular space]
   Genes: Slc7a5 and Slc3a2

350. L-histidine transport in via sodium symport
   sodium [extracellular space] + l-histidine [extracellular space] => l-histidine [cytosol] + sodium [cytosol]
   Genes: Slc38a1 or Slc38a2 or Slc38a4

351. L-histidine transport via diffusion and Transport of L-Histidine by y+ transporter (HISCAT1)
   l-histidine [extracellular space] <=> l-histidine [cytosol]
   Genes: Slc7a5 and Slc3a2

352. Y+LAT2 Utilized transport
   l-histidine [cytosol] + l-lysinium(1+) [extracellular space] <=> l-lysinium(1+) [cytosol] + l-histidine [extracellular space]
   Genes: Slc7a6 and Slc3a2

353. Y+LAT2 Utilized transport
   ornithine [extracellular space] + l-histidine [cytosol] <=> ornithine [cytosol] + l-histidine [extracellular space]
   Genes: Slc7a6 and Slc3a2

354. Amino Acid-Polyamine-Organocation (APC) TCDB:2.A.3.8.15
   glycine [cytosol] + l-histidine [extracellular space] => l-histidine [cytosol] + glycine [extracellular space]
   Genes: (Slc7a6 or Slc7a9) and Slc3a2

355. glycine transport via sodium symport
   glycine [extracellular space] + sodium [extracellular space] => glycine [cytosol] + sodium [cytosol]
   Genes: Slc38a1 or Slc38a2 or Slc38a4

356. Amino Acid-Polyamine-Organocation (APC) TCDB:2.A.3.8.1
   l-methionine [cytosol] + glycine [extracellular space] <=> glycine [cytosol] + l-methionine [extracellular space]
   Genes: Slc7a5

357. Amino Acid-Polyamine-Organocation (APC) TCDB:2.A.3.8.1
   l-tryptophan [cytosol] + glycine [extracellular space] <=> glycine [cytosol] + l-tryptophan [extracellular space]
   Genes: Slc7a5

358. Amino Acid-Polyamine-Organocation (APC) TCDB:2.A.3.8.1
   l-tyrosine [cytosol] + glycine [extracellular space] <=> glycine [cytosol] + l-tyrosine [extracellular space]
   Genes: Slc7a5

359. Amino Acid-Polyamine-Organocation (APC) TCDB:2.A.3.8.1
   l-leucine [cytosol] + glycine [extracellular space] <=> glycine [cytosol] + l-leucine [extracellular space]
   Genes: Slc7a5

360. Amino Acid-Polyamine-Organocation (APC) TCDB:2.A.3.8.1
   l-proline [cytosol] + glycine [extracellular space] <=> glycine [cytosol] + l-proline [extracellular space]
   Genes: Slc7a5

361. Amino Acid-Polyamine-Organocation (APC) TCDB:2.A.3.8.1
   l-valine [cytosol] + glycine [extracellular space] <=> glycine [cytosol] + l-valine [extracellular space]
   Genes: Slc7a5

362. Amino Acid-Polyamine-Organocation (APC) TCDB:2.A.3.8.1
   l-isoleucine [cytosol] + glycine [extracellular space] <=> glycine [cytosol] + l-isoleucine [extracellular space]
   Genes: Slc7a5

363. Y+LAT2 Utilized transport
   glycine [cytosol] + sodium [extracellular space] + l-glutamine [extracellular space] => l-glutamine [cytosol] + glycine [extracellular space] + sodium [cytosol]
   Genes: Slc7a6 and Slc3a2

364. L-serine/L-glutamine Na-dependent exchange (Ser-L in)
   l-glutamine [cytosol] + sodium [extracellular space] + l-serine [extracellular space] => l-serine [cytosol] + sodium [cytosol] + l-glutamine [extracellular space]
   Genes: Slc1a5

365. L-serine/L-glutamine Na-dependent exchange (Gln-L in)
   l-serine [cytosol] + sodium [extracellular space] + l-glutamine [extracellular space] => l-glutamine [cytosol] + sodium [cytosol] + l-serine [extracellular space]
   Genes: Slc1a5

366. L-threonine/L-glutamine Na-dependent exchange (Thr-L in)
   l-glutamine [cytosol] + sodium [extracellular space] + l-threonine [extracellular space] => l-threonine [cytosol] + sodium [cytosol] + l-glutamine [extracellular space]
   Genes: Slc1a5

367. L-glutamine transport via sodium symport
   sodium [extracellular space] + l-glutamine [extracellular space] => l-glutamine [cytosol] + sodium [cytosol]
   Genes: Slc38a1 or Slc38a2 or Slc38a4

368. Amino Acid-Polyamine-Organocation (APC) TCDB:2.A.3.8.1
   l-methionine [cytosol] + l-glutamine [extracellular space] <=> l-glutamine [cytosol] + l-methionine [extracellular space]
   Genes: Slc7a5

369. Amino Acid-Polyamine-Organocation (APC) TCDB:2.A.3.8.1
   l-tryptophan [cytosol] + l-glutamine [extracellular space] <=> l-glutamine [cytosol] + l-tryptophan [extracellular space]
   Genes: Slc7a5

370. Amino Acid-Polyamine-Organocation (APC) TCDB:2.A.3.8.1
   l-tyrosine [cytosol] + l-glutamine [extracellular space] <=> l-glutamine [cytosol] + l-tyrosine [extracellular space]
   Genes: Slc7a5

371. Amino Acid-Polyamine-Organocation (APC) TCDB:2.A.3.8.1
   l-leucine [cytosol] + l-glutamine [extracellular space] <=> l-glutamine [cytosol] + l-leucine [extracellular space]
   Genes: Slc7a5

372. Amino Acid-Polyamine-Organocation (APC) TCDB:2.A.3.8.1
   l-proline [cytosol] + l-glutamine [extracellular space] <=> l-glutamine [cytosol] + l-proline [extracellular space]
   Genes: Slc7a5

373. Amino Acid-Polyamine-Organocation (APC) TCDB:2.A.3.8.1
   l-valine [cytosol] + l-glutamine [extracellular space] <=> l-glutamine [cytosol] + l-valine [extracellular space]
   Genes: Slc7a5

374. Amino Acid-Polyamine-Organocation (APC) TCDB:2.A.3.8.1
   l-homoserine [cytosol] + l-glutamine [extracellular space] <=> l-glutamine [cytosol] + l-homoserine [extracellular space]
   Genes: Slc7a5

375. Amino Acid-Polyamine-Organocation (APC) TCDB:2.A.3.8.1
   l-isoleucine [cytosol] + l-glutamine [extracellular space] <=> l-glutamine [cytosol] + l-isoleucine [extracellular space]
   Genes: Slc7a5

376. Y+LAT2 Utilized transport
   l-glutamine [cytosol] + glycine [extracellular space] + sodium [extracellular space] => glycine [cytosol] + sodium [cytosol] + l-glutamine [extracellular space]
   Genes: Slc7a6 and Slc3a2

377. L-threonine/L-glutamine Na-dependent exchange (Gln-L in)
   l-threonine [cytosol] + sodium [extracellular space] + l-glutamine [extracellular space] => l-glutamine [cytosol] + sodium [cytosol] + l-threonine [extracellular space]
   Genes: Slc1a5

378. Y+LAT2 Utilized transport
   l-glutamine [cytosol] + sodium [extracellular space] + l-methionine [extracellular space] => l-methionine [cytosol] + sodium [cytosol] + l-glutamine [extracellular space]
   Genes: Slc7a6 and Slc3a2

379. Y+LAT2 Utilized transport
   l-methionine [cytosol] + sodium [extracellular space] + l-glutamine [extracellular space] => l-glutamine [cytosol] + sodium [cytosol] + l-methionine [extracellular space]
   Genes: Slc7a6 and Slc3a2

380. Y+LAT2 Utilized transport
   l-glutamine [cytosol] + sodium [extracellular space] + l-tryptophan [extracellular space] => l-tryptophan [cytosol] + sodium [cytosol] + l-glutamine [extracellular space]
   Genes: Slc7a6 and Slc3a2

381. Y+LAT2 Utilized transport
   l-tryptophan [cytosol] + sodium [extracellular space] + l-glutamine [extracellular space] => l-glutamine [cytosol] + sodium [cytosol] + l-tryptophan [extracellular space]
   Genes: Slc7a6 and Slc3a2

382. Y+LAT2 Utilized transport
   l-glutamine [cytosol] + sodium [extracellular space] + l-phenylalanine [extracellular space] => l-phenylalanine [cytosol] + sodium [cytosol] + l-glutamine [extracellular space]
   Genes: Slc7a6 and Slc3a2

383. Y+LAT2 Utilized transport
   l-phenylalanine [cytosol] + sodium [extracellular space] + l-glutamine [extracellular space] => l-glutamine [cytosol] + sodium [cytosol] + l-phenylalanine [extracellular space]
   Genes: Slc7a6 and Slc3a2

384. Y+LAT2 Utilized transport
   l-glutamine [cytosol] + sodium [extracellular space] + l-tyrosine [extracellular space] => l-tyrosine [cytosol] + sodium [cytosol] + l-glutamine [extracellular space]
   Genes: Slc7a6 and Slc3a2

385. Y+LAT2 Utilized transport
   l-tyrosine [cytosol] + sodium [extracellular space] + l-glutamine [extracellular space] => l-glutamine [cytosol] + sodium [cytosol] + l-tyrosine [extracellular space]
   Genes: Slc7a6 and Slc3a2

386. Y+LAT2 Utilized transport
   l-glutamine [cytosol] + l-leucine [extracellular space] + sodium [extracellular space] => l-leucine [cytosol] + sodium [cytosol] + l-glutamine [extracellular space]
   Genes: Slc7a6 and Slc3a2

387. Y+LAT2 Utilized transport
   l-leucine [cytosol] + sodium [extracellular space] + l-glutamine [extracellular space] => l-glutamine [cytosol] + l-leucine [extracellular space] + sodium [cytosol]
   Genes: Slc7a6 and Slc3a2

388. Y+LAT2 Utilized transport
   l-glutamine [cytosol] + sodium [extracellular space] + l-proline [extracellular space] => l-proline [cytosol] + sodium [cytosol] + l-glutamine [extracellular space]
   Genes: Slc7a6 and Slc3a2

389. Y+LAT2 Utilized transport
   l-proline [cytosol] + sodium [extracellular space] + l-glutamine [extracellular space] => l-glutamine [cytosol] + sodium [cytosol] + l-proline [extracellular space]
   Genes: Slc7a6 and Slc3a2

390. Y+LAT2 Utilized transport
   l-glutamine [cytosol] + sodium [extracellular space] + l-valine [extracellular space] => l-valine [cytosol] + sodium [cytosol] + l-glutamine [extracellular space]
   Genes: Slc7a6 and Slc3a2

391. Y+LAT2 Utilized transport
   l-valine [cytosol] + sodium [extracellular space] + l-glutamine [extracellular space] => l-glutamine [cytosol] + sodium [cytosol] + l-valine [extracellular space]
   Genes: Slc7a6 and Slc3a2

392. Y+LAT2 Utilized transport
   l-glutamine [cytosol] + sodium [extracellular space] + l-homoserine [extracellular space] => l-homoserine [cytosol] + sodium [cytosol] + l-glutamine [extracellular space]
   Genes: Slc7a6 and Slc3a2

393. Y+LAT2 Utilized transport
   l-homoserine [cytosol] + sodium [extracellular space] + l-glutamine [extracellular space] => l-glutamine [cytosol] + sodium [cytosol] + l-homoserine [extracellular space]
   Genes: Slc7a6 and Slc3a2

394. Y+LAT2 Utilized transport
   l-glutamine [cytosol] + sodium [extracellular space] + l-isoleucine [extracellular space] => l-isoleucine [cytosol] + sodium [cytosol] + l-glutamine [extracellular space]
   Genes: Slc7a6 and Slc3a2

395. Y+LAT2 Utilized transport
   l-isoleucine [cytosol] + sodium [extracellular space] + l-glutamine [extracellular space] => l-glutamine [cytosol] + sodium [cytosol] + l-isoleucine [extracellular space]
   Genes: Slc7a6 and Slc3a2

396. Amino Acid-Polyamine-Organocation (APC) TCDB:2.A.3.8.15
   l-glutamine [cytosol] + l-lysinium(1+) [extracellular space] => l-lysinium(1+) [cytosol] + l-glutamine [extracellular space]
   Genes: (Slc7a6 or Slc7a9) and Slc3a2

397. Y+LAT2 Utilized transport
   l-lysinium(1+) [cytosol] + sodium [extracellular space] + l-glutamine [extracellular space] => l-glutamine [cytosol] + sodium [cytosol] + l-lysinium(1+) [extracellular space]
   Genes: Slc7a6 and Slc3a2

398. Amino Acid-Polyamine-Organocation (APC) TCDB:2.A.3.8.15
   l-glutamine [cytosol] + ornithine [extracellular space] => ornithine [cytosol] + l-glutamine [extracellular space]
   Genes: (Slc7a6 or Slc7a9) and Slc3a2

399. Y+LAT2 Utilized transport
   ornithine [cytosol] + sodium [extracellular space] + l-glutamine [extracellular space] => l-glutamine [cytosol] + ornithine [extracellular space] + sodium [cytosol]
   Genes: Slc7a6 and Slc3a2

400. Amino Acid-Polyamine-Organocation (APC) TCDB:2.A.3.8.15
   l-glutamine [cytosol] + l-histidine [extracellular space] => l-histidine [cytosol] + l-glutamine [extracellular space]
   Genes: (Slc7a6 or Slc7a9) and Slc3a2

401. Y+LAT2 Utilized transport
   l-histidine [cytosol] + sodium [extracellular space] + l-glutamine [extracellular space] => l-glutamine [cytosol] + sodium [cytosol] + l-histidine [extracellular space]
   Genes: Slc7a6 and Slc3a2

402. Amino Acid-Polyamine-Organocation (APC) TCDB:2.A.3.8.15
   l-serine [cytosol] + l-histidine [extracellular space] => l-histidine [cytosol] + l-serine [extracellular space]
   Genes: (Slc7a6 or Slc7a9) and Slc3a2

403. Y+LAT2 Utilized transport
   l-histidine [cytosol] + glycine [extracellular space] + sodium [extracellular space] => glycine [cytosol] + sodium [cytosol] + l-histidine [extracellular space]
   Genes: Slc7a6 and Slc3a2

404. Y+LAT2 Utilized transport
   glycine [cytosol] + sodium [extracellular space] + l-serine [extracellular space] => l-serine [cytosol] + glycine [extracellular space] + sodium [cytosol]
   Genes: Slc7a6 and Slc3a2

405. Y+LAT2 Utilized transport
   l-serine [cytosol] + glycine [extracellular space] + sodium [extracellular space] => glycine [cytosol] + sodium [cytosol] + l-serine [extracellular space]
   Genes: Slc7a6 and Slc3a2

406. Y+LAT2 Utilized transport
   glycine [cytosol] + sodium [extracellular space] + l-methionine [extracellular space] => l-methionine [cytosol] + glycine [extracellular space] + sodium [cytosol]
   Genes: Slc7a6 and Slc3a2

407. Y+LAT2 Utilized transport
   l-methionine [cytosol] + glycine [extracellular space] + sodium [extracellular space] => glycine [cytosol] + sodium [cytosol] + l-methionine [extracellular space]
   Genes: Slc7a6 and Slc3a2

408. Y+LAT2 Utilized transport
   glycine [cytosol] + sodium [extracellular space] + l-tryptophan [extracellular space] => l-tryptophan [cytosol] + glycine [extracellular space] + sodium [cytosol]
   Genes: Slc7a6 and Slc3a2

409. Y+LAT2 Utilized transport
   l-tryptophan [cytosol] + glycine [extracellular space] + sodium [extracellular space] => glycine [cytosol] + sodium [cytosol] + l-tryptophan [extracellular space]
   Genes: Slc7a6 and Slc3a2

410. Y+LAT2 Utilized transport
   glycine [cytosol] + sodium [extracellular space] + l-phenylalanine [extracellular space] => l-phenylalanine [cytosol] + glycine [extracellular space] + sodium [cytosol]
   Genes: Slc7a6 and Slc3a2

411. Y+LAT2 Utilized transport
   l-phenylalanine [cytosol] + glycine [extracellular space] + sodium [extracellular space] => glycine [cytosol] + sodium [cytosol] + l-phenylalanine [extracellular space]
   Genes: Slc7a6 and Slc3a2

412. Y+LAT2 Utilized transport
   glycine [cytosol] + sodium [extracellular space] + l-tyrosine [extracellular space] => l-tyrosine [cytosol] + glycine [extracellular space] + sodium [cytosol]
   Genes: Slc7a6 and Slc3a2

413. Y+LAT2 Utilized transport
   l-tyrosine [cytosol] + glycine [extracellular space] + sodium [extracellular space] => glycine [cytosol] + sodium [cytosol] + l-tyrosine [extracellular space]
   Genes: Slc7a6 and Slc3a2

414. Y+LAT2 Utilized transport
   glycine [cytosol] + l-leucine [extracellular space] + sodium [extracellular space] => l-leucine [cytosol] + glycine [extracellular space] + sodium [cytosol]
   Genes: Slc7a6 and Slc3a2

415. Y+LAT2 Utilized transport
   l-leucine [cytosol] + glycine [extracellular space] + sodium [extracellular space] => glycine [cytosol] + l-leucine [extracellular space] + sodium [cytosol]
   Genes: Slc7a6 and Slc3a2

416. Y+LAT2 Utilized transport
   glycine [cytosol] + sodium [extracellular space] + l-proline [extracellular space] => l-proline [cytosol] + glycine [extracellular space] + sodium [cytosol]
   Genes: Slc7a6 and Slc3a2

417. Y+LAT2 Utilized transport
   l-proline [cytosol] + glycine [extracellular space] + sodium [extracellular space] => glycine [cytosol] + sodium [cytosol] + l-proline [extracellular space]
   Genes: Slc7a6 and Slc3a2

418. Y+LAT2 Utilized transport
   glycine [cytosol] + sodium [extracellular space] + l-valine [extracellular space] => l-valine [cytosol] + glycine [extracellular space] + sodium [cytosol]
   Genes: Slc7a6 and Slc3a2

419. Y+LAT2 Utilized transport
   l-valine [cytosol] + glycine [extracellular space] + sodium [extracellular space] => glycine [cytosol] + sodium [cytosol] + l-valine [extracellular space]
   Genes: Slc7a6 and Slc3a2

420. Y+LAT2 Utilized transport
   glycine [cytosol] + sodium [extracellular space] + l-threonine [extracellular space] => l-threonine [cytosol] + glycine [extracellular space] + sodium [cytosol]
   Genes: Slc7a6 and Slc3a2

421. Y+LAT2 Utilized transport
   l-threonine [cytosol] + glycine [extracellular space] + sodium [extracellular space] => glycine [cytosol] + sodium [cytosol] + l-threonine [extracellular space]
   Genes: Slc7a6 and Slc3a2

422. Y+LAT2 Utilized transport
   glycine [cytosol] + sodium [extracellular space] + l-homoserine [extracellular space] => l-homoserine [cytosol] + glycine [extracellular space] + sodium [cytosol]
   Genes: Slc7a6 and Slc3a2

423. Y+LAT2 Utilized transport
   l-homoserine [cytosol] + glycine [extracellular space] + sodium [extracellular space] => glycine [cytosol] + sodium [cytosol] + l-homoserine [extracellular space]
   Genes: Slc7a6 and Slc3a2

424. Y+LAT2 Utilized transport
   glycine [cytosol] + sodium [extracellular space] + l-isoleucine [extracellular space] => l-isoleucine [cytosol] + glycine [extracellular space] + sodium [cytosol]
   Genes: Slc7a6 and Slc3a2

425. Y+LAT2 Utilized transport
   l-isoleucine [cytosol] + glycine [extracellular space] + sodium [extracellular space] => glycine [cytosol] + sodium [cytosol] + l-isoleucine [extracellular space]
   Genes: Slc7a6 and Slc3a2

426. Amino Acid-Polyamine-Organocation (APC) TCDB:2.A.3.8.15
   glycine [cytosol] + l-lysinium(1+) [extracellular space] => l-lysinium(1+) [cytosol] + glycine [extracellular space]
   Genes: Slc7a6 and Slc3a2

427. Y+LAT2 Utilized transport
   l-lysinium(1+) [cytosol] + glycine [extracellular space] + sodium [extracellular space] => glycine [cytosol] + sodium [cytosol] + l-lysinium(1+) [extracellular space]
   Genes: Slc7a6 and Slc3a2

428. Amino Acid-Polyamine-Organocation (APC) TCDB:2.A.3.8.15
   ornithine [extracellular space] + glycine [cytosol] => ornithine [cytosol] + glycine [extracellular space]
   Genes: (Slc7a6 or Slc7a9) and Slc3a2

429. Y+LAT2 Utilized transport
   ornithine [cytosol] + glycine [extracellular space] + sodium [extracellular space] => ornithine [extracellular space] + glycine [cytosol] + sodium [cytosol]
   Genes: Slc7a6 and Slc3a2

430. Amino Acid-Polyamine-Organocation (APC) TCDB:2.A.3.8.15
   ornithine [extracellular space] + l-serine [cytosol] => ornithine [cytosol] + l-serine [extracellular space]
   Genes: (Slc7a6 or Slc7a9) and Slc3a2

431. Y+LAT2 Utilized transport
   ornithine [cytosol] + sodium [extracellular space] + l-serine [extracellular space] => ornithine [extracellular space] + l-serine [cytosol] + sodium [cytosol]
   Genes: Slc7a6 and Slc3a2

432. Amino Acid-Polyamine-Organocation (APC) TCDB:2.A.3.8.15
   ornithine [extracellular space] + l-methionine [cytosol] => ornithine [cytosol] + l-methionine [extracellular space]
   Genes: (Slc7a6 or Slc7a9) and Slc3a2

433. L-methionine transport in via sodium symport
   sodium [extracellular space] + l-methionine [extracellular space] => l-methionine [cytosol] + sodium [cytosol]
   Genes: Slc38a1 or Slc38a2 or Slc38a4

434. Amino Acid-Polyamine-Organocation (APC) TCDB:2.A.3.8.1
   l-methionine [cytosol] + l-serine [extracellular space] <=> l-serine [cytosol] + l-methionine [extracellular space]
   Genes: Slc7a5

435. Amino Acid-Polyamine-Organocation (APC) TCDB:2.A.3.8.1
   l-tryptophan [cytosol] + l-methionine [extracellular space] <=> l-methionine [cytosol] + l-tryptophan [extracellular space]
   Genes: Slc7a5

436. Amino Acid-Polyamine-Organocation (APC) TCDB:2.A.3.8.1
   l-tyrosine [cytosol] + l-methionine [extracellular space] <=> l-methionine [cytosol] + l-tyrosine [extracellular space]
   Genes: Slc7a5

437. Amino Acid-Polyamine-Organocation (APC) TCDB:2.A.3.8.1
   l-proline [cytosol] + l-methionine [extracellular space] <=> l-methionine [cytosol] + l-proline [extracellular space]
   Genes: Slc7a5

438. Amino Acid-Polyamine-Organocation (APC) TCDB:2.A.3.8.1
   l-valine [cytosol] + l-methionine [extracellular space] <=> l-methionine [cytosol] + l-valine [extracellular space]
   Genes: Slc7a5

439. Amino Acid-Polyamine-Organocation (APC) TCDB:2.A.3.8.1
   l-threonine [cytosol] + l-methionine [extracellular space] <=> l-methionine [cytosol] + l-threonine [extracellular space]
   Genes: Slc7a5

440. Amino Acid-Polyamine-Organocation (APC) TCDB:2.A.3.8.1
   l-homoserine [cytosol] + l-methionine [extracellular space] <=> l-methionine [cytosol] + l-homoserine [extracellular space]
   Genes: Slc7a5

441. Amino Acid-Polyamine-Organocation (APC) TCDB:2.A.3.8.1
   l-homoserine [cytosol] + l-serine [extracellular space] <=> l-serine [cytosol] + l-homoserine [extracellular space]
   Genes: Slc7a5

442. Amino Acid-Polyamine-Organocation (APC) TCDB:2.A.3.8.1
   l-homoserine [cytosol] + l-tryptophan [extracellular space] <=> l-tryptophan [cytosol] + l-homoserine [extracellular space]
   Genes: Slc7a5

443. Amino Acid-Polyamine-Organocation (APC) TCDB:2.A.3.8.1
   l-homoserine [cytosol] + l-phenylalanine [extracellular space] <=> l-phenylalanine [cytosol] + l-homoserine [extracellular space]
   Genes: Slc7a5

444. Amino Acid-Polyamine-Organocation (APC) TCDB:2.A.3.8.1
   l-homoserine [cytosol] + l-tyrosine [extracellular space] <=> l-tyrosine [cytosol] + l-homoserine [extracellular space]
   Genes: Slc7a5

445. Amino Acid-Polyamine-Organocation (APC) TCDB:2.A.3.8.1
   l-homoserine [cytosol] + l-leucine [extracellular space] <=> l-leucine [cytosol] + l-homoserine [extracellular space]
   Genes: Slc7a5 and Slc3a2

446. Amino Acid-Polyamine-Organocation (APC) TCDB:2.A.3.8.1
   l-homoserine [cytosol] + l-proline [extracellular space] <=> l-proline [cytosol] + l-homoserine [extracellular space]
   Genes: Slc7a5 and Slc3a2

447. Amino Acid-Polyamine-Organocation (APC) TCDB:2.A.3.8.1
   l-homoserine [cytosol] + l-valine [extracellular space] <=> l-valine [cytosol] + l-homoserine [extracellular space]
   Genes: Slc7a5 and Slc3a2

448. Amino Acid-Polyamine-Organocation (APC) TCDB:2.A.3.8.1
   l-homoserine [cytosol] + l-threonine [extracellular space] <=> l-threonine [cytosol] + l-homoserine [extracellular space]
   Genes: Slc7a5 and Slc3a2

449. Amino Acid-Polyamine-Organocation (APC) TCDB:2.A.3.8.1
   l-isoleucine [cytosol] + l-homoserine [extracellular space] <=> l-homoserine [cytosol] + l-isoleucine [extracellular space]
   Genes: Slc7a5 and Slc3a2

450. Y+LAT2 Utilized transport
   l-homoserine [cytosol] + sodium [extracellular space] + l-serine [extracellular space] => l-serine [cytosol] + sodium [cytosol] + l-homoserine [extracellular space]
   Genes: Slc7a6 and Slc3a2

451. Y+LAT2 Utilized transport
   l-serine [cytosol] + sodium [extracellular space] + l-homoserine [extracellular space] => l-homoserine [cytosol] + sodium [cytosol] + l-serine [extracellular space]
   Genes: Slc7a6 and Slc3a2